A KEGG organism pathway
Organism: Chlamydia trachomatis L1/115 (Prokaryotes > Bacteria > Chlamydiota > Chlamydia)
The steps and any description are KEGG's general ones. This genome's genes are matched to them by orthology.

Reactions
Nicotinate D-ribonucleotide => Nicotinate D-ribonucleoside. Nicotinate D-ribonucleotide + H2O <=> Nicotinate D-ribonucleoside + Orthophosphate (R03346, EC 3.1.3.5). Catalysed by 5'/3'-nucleotidase: L1115_00221.
Nicotinamide D-ribonucleotide => Nicotinamide-beta-riboside. Nicotinamide D-ribonucleotide + H2O <=> Nicotinamide-beta-riboside + Orthophosphate (R02323, EC 3.1.3.5). Catalysed by 5'/3'-nucleotidase: L1115_00221.

The pathway described above: Nicotinate and nicotinamide metabolism - Chlamydia trachomatis L1/115
KEGG pathway ctlj00760
Class: Metabolism > Metabolism of cofactors and vitamins
